AUG25_reduced_model_CF_WT_P4_Bio142 (LewisLabUCSD/iCHO3K): BLOOD GROUP SYNTHESIS
Organism: an organism or community that the file does not name
6 reactions and 13 genes.

1. UDP-GlcNAc:betaGal beta-1,3-N-acetylglucosaminyltransferase 5 (B3GNT51g)
   udp-n-acetyl-d-glucosamine + galactosyl glucosyl ceramide → proton + udp c9h11n2o12p2 + n-acetyl-beta-d-glucosaminyl-(1->3)-beta-d-galactosyl-(1->4)-beta-d-glucosylceramide  (Golgi apparatus)
   Genes: B3gnt5

2. UDP-GlcNAc:betaGal beta-1,3-N-acetylglucosaminyltransferase 3, Golgi apparatus (B3GNT310g)
   udpgalactose + n-acetyl-beta-d-glucosaminyl-(1->3)-beta-d-galactosyl-(1->4)-beta-d-glucosylceramide → proton + udp c9h11n2o12p2 + lactoneotetraosylceramide  (Golgi apparatus)
   Genes: B4galt1 or B4galt2 or B4galt3 or B4galt4 or B3gnt3

3. UDP-GlcNAc:betaGal beta-1,3-N-acetylglucosaminyltransferase 1 (B3GNT11g)
   lactoneotetraosylceramide + udp-n-acetyl-d-glucosamine → proton + udp c9h11n2o12p2 + nlc5cer  (Golgi apparatus)
   Genes: B3gnt2 or B3gnt4 or B3gnt3

4. UDP-GlcNAc:betaGal beta-1,3-N-acetylglucosaminyltransferase 3, Golgi apparatus (B3GNT312g)
   udpgalactose + nlc5cer → proton + udp c9h11n2o12p2 + nLc6Cer  (Golgi apparatus)
   Genes: B4galt1 or B4galt3 or B4galt4 or B3gnt3

5. Galactoside 2-alpha-L-fucosyltransferase 1 (FUT16g)
   nLc6Cer + gdp-l-fucose → proton + vi2fuc-nlc6 + gdp c10h12n5o11p2  (Golgi apparatus)
   Genes: Fut1 or Fut2 or Fut10 or Fut11

6. ABO blood group (transferase A, alpha 1-3-N-acetylgalactosaminyltransferase; transferase B, alpha 1-3-galactosyltransferase) (ABO8g)
   udpgalactose + vi2fuc-nlc6 → proton + udp c9h11n2o12p2 + (gal)4 (glc)1 (glcnac)2 (lfuc)1 (cer)1 (14)  (Golgi apparatus)
   Genes: Abo

Genes: Abo, B3gnt2, B3gnt4, B3gnt3, B4galt1, B4galt2, B4galt3, B4galt4, B3gnt5, Fut1, Fut2, Fut10, Fut11